adipate biosynthesis in Isoalcanivorax pacificus
Subsystem of Alcanivorax-pacificus (paromita98/RECONSTRUCTION-OF-GENOME-SCALE-METABOLIC-MODEL), a genome-scale metabolic model of Isoalcanivorax pacificus. It holds 44 reactions and 5 genes.

1. Succinate:CoA ligase (ADP-forming), EC 6.2.1.5
   ATP + CoA + Succinate <-> Phosphate + ADP + Succinyl-CoA  (cytosol)
   Genes: NZ_CP004387_1_1789479_1790621 and NZ_CP004387_1_1790645_1791502
   KEGG R00405; MetaNetX MNXR104635

2. Succinyl-CoA:acetyl-CoA C-acyltransferase, EC 2.3.1.16
   CoA + 3-Oxoadipyl-CoA -> Acetyl-CoA + Succinyl-CoA  (cytosol)
   KEGG R00829; MetaNetX MNXR94967

3. (S)-3-Hydroxybutanoyl-CoA:NAD+ oxidoreductase, EC 1.1.1.35
   NAD + (S)-3-Hydroxybutyryl-CoA <-> H+ + NADH + Acetoacetyl-CoA  (cytosol)
   Genes: NZ_CP004387_1_2463094_2461097 or NZ_CP004387_1_2848754_2850901
   KEGG R01975; MetaNetX MNXR100541

4. Itaconate:CoA ligase (ADP-forming), EC 6.2.1.5
   H+ + ATP + CoA + Itaconate <-> Phosphate + ADP + Itaconyl-CoA  (cytosol)
   Genes: NZ_CP004387_1_1789479_1790621 and NZ_CP004387_1_1790645_1791502
   KEGG R02404; MetaNetX MNXR100884

5. 3-Hydroxypropionyl-CoA hydro-lyase, EC 4.2.1.17
   3-Hydroxypropanoyl-CoA <-> H2O + Acrylyl-CoA  (cytosol)
   Genes: NZ_CP004387_1_2463094_2461097 or NZ_CP004387_1_2848754_2850901
   KEGG R03045; MetaNetX MNXR100691

6. 3-Hydroxyisopentyl-CoA hydro-lyase, EC 4.2.1.17
   3-Hydroxyisovaleryl-CoA <-> H2O + H+ + Dimethylacryloyl-CoA  (cytosol)
   Genes: NZ_CP004387_1_2463094_2461097 or NZ_CP004387_1_2848754_2850901
   KEGG R04137; MetaNetX MNXR97882

7. (S)-3-Hydroxydodecanoyl-CoA hydro-lyase, EC 4.2.1.17
   (S)-3-Hydroxydodecanoyl-CoA <-> H2O + (2E)-Dodecenoyl-CoA  (cytosol)
   Genes: NZ_CP004387_1_2463094_2461097 or NZ_CP004387_1_2848754_2850901
   KEGG R04170; MetaNetX MNXR97890

8. (2S,3S)-3-Hydroxy-2-methylbutanoyl-CoA hydro-liase, EC 4.2.1.17
   2-methyl-3-hydroxy-butyryl-CoA <-> H2O + Tiglyl-CoA  (cytosol)
   Genes: NZ_CP004387_1_2463094_2461097 or NZ_CP004387_1_2848754_2850901
   KEGG R04204; MetaNetX MNXR97894

9. Enoyl-CoA-hydratase-1, EC 4.2.1.17
   H2O + H+ + Tiglyl-CoA <-> 3-Hydroxy-2-methyl-butyryl-CoA  (cytosol)
   Genes: NZ_CP004387_1_2463094_2461097 or NZ_CP004387_1_2848754_2850901

10. (S)-3-Hydroxyisobutyryl-CoA hydro-lyase, EC 4.2.1.17
   H2O + Methacrylyl-CoA <-> (S)-3-Hydroxyisobutyryl-CoA  (cytosol)
   Genes: NZ_CP004387_1_2463094_2461097 or NZ_CP004387_1_2848754_2850901
   MetaNetX MNXR97885

11. (S)-3-Hydroxyhexadecanoyl-CoA:NAD+ oxidoreductase, EC 1.1.1.35
   NAD + (S)-3-Hydroxyhexadecanoyl-CoA <-> H+ + NADH + 3-Oxopalmitoyl-CoA  (cytosol)
   Genes: NZ_CP004387_1_2463094_2461097 or NZ_CP004387_1_2848754_2850901
   KEGG R04737; MetaNetX MNXR100548

12. (S)-3-Hydroxyhexadecanoyl-CoA hydro-lyase, EC 4.2.1.17
   (S)-3-Hydroxyhexadecanoyl-CoA <-> H2O + (2E)-Hexadecenoyl-CoA  (cytosol)
   Genes: NZ_CP004387_1_2463094_2461097 or NZ_CP004387_1_2848754_2850901
   KEGG R04738; MetaNetX MNXR97892

13. (S)-3-Hydroxydodecanoyl-CoA:NAD+ oxidoreductase, EC 1.1.1.35
   NAD + (S)-3-Hydroxydodecanoyl-CoA <-> H+ + NADH + 3-Oxododecanoyl-CoA  (cytosol)
   Genes: NZ_CP004387_1_2463094_2461097 or NZ_CP004387_1_2848754_2850901
   KEGG R04741; MetaNetX MNXR100546

14. (S)-Hydroxydecanoyl-CoA:NAD+ oxidoreductase, EC 1.1.1.35
   NAD + (S)-Hydroxydecanoyl-CoA <-> H+ + NADH + 3-Oxodecanoyl-CoA  (cytosol)
   Genes: NZ_CP004387_1_2463094_2461097 or NZ_CP004387_1_2848754_2850901
   KEGG R04743; MetaNetX MNXR100545

15. (S)-Hydroxydecanoyl-CoA hydro-lyase, EC 4.2.1.17
   (S)-Hydroxydecanoyl-CoA <-> H2O + (2E)-Decenoyl-CoA  (cytosol)
   Genes: NZ_CP004387_1_2463094_2461097 or NZ_CP004387_1_2848754_2850901
   KEGG R04744; MetaNetX MNXR97889

16. (S)-Hydroxyoctanoyl-CoA:NAD+ oxidoreductase, EC 1.1.1.35
   NAD + (S)-Hydroxyoctanoyl-CoA <-> H+ + NADH + 3-Oxooctanoyl-CoA  (cytosol)
   Genes: NZ_CP004387_1_2463094_2461097 or NZ_CP004387_1_2848754_2850901
   KEGG R04745; MetaNetX MNXR100544

17. (S)-Hydroxyoctanoyl-CoA hydro-lyase, EC 4.2.1.17
   (S)-Hydroxyoctanoyl-CoA <-> H2O + (2E)-Octenoyl-CoA  (cytosol)
   Genes: NZ_CP004387_1_2463094_2461097 or NZ_CP004387_1_2848754_2850901
   KEGG R04746; MetaNetX MNXR97888

18. (S)-Hydroxyhexanoyl-CoA:NAD+ oxidoreductase, EC 1.1.1.35
   NAD + (S)-Hydroxyhexanoyl-CoA <-> H+ + NADH + 3-Oxohexanoyl-CoA  (cytosol)
   Genes: NZ_CP004387_1_2463094_2461097 or NZ_CP004387_1_2848754_2850901
   KEGG R04748; MetaNetX MNXR100543

19. (S)-Hydroxyhexanoyl-CoA hydro-lyase, EC 4.2.1.17
   (S)-Hydroxyhexanoyl-CoA <-> H2O + (2E)-Hexenoyl-CoA  (cytosol)
   Genes: NZ_CP004387_1_2463094_2461097 or NZ_CP004387_1_2848754_2850901
   KEGG R04749; MetaNetX MNXR97886

20. 3alpha,7alpha,24-trihydroxy-5beta-cholestanoyl-CoA:NAD+ oxidoreductase, EC 1.1.1.35
   NAD + 3alpha,7alpha,24-Trihydroxy-5beta-cholestanoyl-CoA <-> H+ + NADH + 3alpha,7alpha-Dihydroxy-5beta-24-oxocholestanoyl-CoA  (cytosol)
   Genes: NZ_CP004387_1_2463094_2461097 or NZ_CP004387_1_2848754_2850901
   KEGG R04810; MetaNetX MNXR109134

21. 3alpha,7alpha,12alpha,24-tetrahydroxy-5beta-cholestanoyl-CoA:NAD+ oxidoreductase, EC 1.1.1.35
   NAD + 3alpha,7alpha,12alpha,24-Tetrahydroxy-5beta-cholestanoyl-CoA <-> H+ + NADH + 3alpha,7alpha,12alpha-Trihydroxy-5beta-24-oxocholestanoyl-CoA  (cytosol)
   Genes: NZ_CP004387_1_2463094_2461097 or NZ_CP004387_1_2848754_2850901
   KEGG R04812; MetaNetX MNXR109136

22. 3alpha,7alpha,12alpha,24-tetrahydroxy-5beta-cholestanoyl-CoA:NAD+ oxidoreductase, EC 1.1.1.35
   NAD + (24R,25R)-3alpha,7alpha,12alpha,24-Tetrahydroxy-5beta-cholestan-26- oyl-CoA <-> H+ + NADH + 3alpha,7alpha,12alpha-Trihydroxy-5beta-24-oxocholestanoyl-CoA  (cytosol)
   Genes: NZ_CP004387_1_2463094_2461097 or NZ_CP004387_1_2848754_2850901

23. (3S)-3-Hydroxyacyl-CoA:NAD+ oxidoreductase, EC 1.1.1.35
   NAD + (Hydroxymethylphenyl)succinyl-CoA <-> H+ + NADH + Benzoylsuccinyl-CoA  (cytosol)
   Genes: NZ_CP004387_1_2463094_2461097 or NZ_CP004387_1_2848754_2850901
   KEGG R05575; MetaNetX MNXR109693

24. cis-2-Methyl-5-isopropylhexa-2,5-dienoyl-CoA hydro-lyase, EC 4.2.1.17
   H2O + cis-2-Methyl-5-isopropylhexa-2,5-dienoyl-CoA <-> 3-Hydroxy-2,6-dimethyl-5-methylene-heptanoyl-CoA  (cytosol)
   Genes: NZ_CP004387_1_2463094_2461097 or NZ_CP004387_1_2848754_2850901
   KEGG R06411; MetaNetX MNXR110228

25. trans-2-Methyl-5-isopropylhexa-2,5-dienoyl-CoA hydro-lyase, EC 4.2.1.17
   H2O + trans-2-Methyl-5-isopropylhexa-2,5-dienoyl-CoA <-> 3-Hydroxy-2,6-dimethyl-5-methylene-heptanoyl-CoA  (cytosol)
   Genes: NZ_CP004387_1_2463094_2461097 or NZ_CP004387_1_2848754_2850901
   KEGG R06412; MetaNetX MNXR110229

26. (S)-3-hydroxyacyl-CoA:NAD+ oxidoreductase, EC 1.1.1.35
   H+ + NADH + 3-Oxoadipyl-CoA -> NAD + (3S)-3-Hydroxyadipyl-CoA  (cytosol)
   Genes: NZ_CP004387_1_2463094_2461097 or NZ_CP004387_1_2848754_2850901
   KEGG R06941; MetaNetX MNXR100555

27. (3S)-3-hydroxyacyl-CoA hydro-lyase, EC 4.2.1.17
   H2O + 5-Carboxy-2-pentenoyl-CoA <-> H+ + (3S)-3-Hydroxyadipyl-CoA  (cytosol)
   Genes: NZ_CP004387_1_2463094_2461097 or NZ_CP004387_1_2848754_2850901
   MetaNetX MNXR110666

28. (3S)-3-Hydroxyacyl-CoA:NAD+ oxidoreductase, EC 1.1.1.35
   NAD + (S)-3-Hydroxyacyl-CoA <-> H+ + NADH + 3-Oxoacyl-CoA  (cytosol)
   Genes: NZ_CP004387_1_2463094_2461097 or NZ_CP004387_1_2848754_2850901
   KEGG R01778; MetaNetX MNXR100551

29. (3S)-3-Hydroxyacyl-CoA hydro-lyase, EC 4.2.1.17
   (S)-3-Hydroxyacyl-CoA <-> H2O + trans-2-Enoyl-CoA  (cytosol)
   Genes: NZ_CP004387_1_2463094_2461097 or NZ_CP004387_1_2848754_2850901
   KEGG R02685; MetaNetX MNXR107667

30. (3R)-3-Hydroxyacyl-CoA hydro-lyase, EC 4.2.1.17
   (R)-3-Hydroxyacyl-CoA <-> H2O + cis-2,3-Dehydroacyl-CoA  (cytosol)
   Genes: NZ_CP004387_1_2463094_2461097 or NZ_CP004387_1_2848754_2850901
   KEGG R03224; MetaNetX MNXR108030

31. (S)-3-Hydroxytetradecanoyl-CoA:NAD+ oxidoreductase, EC 1.1.1.35
   H+ + NADH + 3-Oxotetradecanoyl-CoA -> NAD + (S)-3-Hydroxytetradecanoyl-CoA  (cytosol)
   Genes: NZ_CP004387_1_2463094_2461097 or NZ_CP004387_1_2848754_2850901
   KEGG R04739; MetaNetX MNXR100547

32. (S)-3-Hydroxytetradecanoyl-CoA hydro-lyase, EC 4.2.1.17
   (S)-3-Hydroxytetradecanoyl-CoA <-> H2O + (2E)-Tetradecenoyl-CoA  (cytosol)
   Genes: NZ_CP004387_1_2463094_2461097 or NZ_CP004387_1_2848754_2850901
   KEGG R04740; MetaNetX MNXR97891

33. rxn07679, EC 4.2.1.17
   3-Hydroxy-OPC8-CoA <-> H2O + trans-2-Enoyl-OPC8-CoA  (cytosol)
   Genes: NZ_CP004387_1_2463094_2461097 or NZ_CP004387_1_2848754_2850901
   KEGG R07889; MetaNetX MNXR111472

34. rxn07680, EC 1.1.1.35
   NAD + 3-Hydroxy-OPC8-CoA <-> H+ + NADH + 3-Oxo-OPC8-CoA  (cytosol)
   Genes: NZ_CP004387_1_2463094_2461097 or NZ_CP004387_1_2848754_2850901
   KEGG R07890; MetaNetX MNXR111473

35. rxn07683, EC 4.2.1.17
   3-Hydroxy-OPC6-CoA <-> H2O + trans-2-Enoyl-OPC6-CoA  (cytosol)
   Genes: NZ_CP004387_1_2463094_2461097 or NZ_CP004387_1_2848754_2850901
   KEGG R07893; MetaNetX MNXR111476

36. rxn07684, EC 1.1.1.35
   NAD + 3-Hydroxy-OPC6-CoA <-> H+ + NADH + 3-Oxo-OPC6-CoA  (cytosol)
   Genes: NZ_CP004387_1_2463094_2461097 or NZ_CP004387_1_2848754_2850901
   KEGG R07894; MetaNetX MNXR111477

37. rxn07687, EC 4.2.1.17
   3-Hydroxy-OPC4-CoA <-> H2O + trans-2-Enoyl-OPC4-CoA  (cytosol)
   Genes: NZ_CP004387_1_2463094_2461097 or NZ_CP004387_1_2848754_2850901
   KEGG R07897; MetaNetX MNXR111480

38. rxn07688, EC 1.1.1.35
   NAD + 3-Hydroxy-OPC4-CoA <-> H+ + NADH + 3-Oxo-OPC4-CoA  (cytosol)
   Genes: NZ_CP004387_1_2463094_2461097 or NZ_CP004387_1_2848754_2850901
   KEGG R07898; MetaNetX MNXR111481

39. 3-hydroxy-5-methylhex-4-enoyl-CoA hydro-lyase, EC 4.2.1.17
   H2O + (2E)-5-Methylhexa-2,4-dienoyl-CoA <-> 3-Hydroxy-5-methylhex-4-enoyl-CoA  (cytosol)
   Genes: NZ_CP004387_1_2463094_2461097 or NZ_CP004387_1_2848754_2850901
   KEGG R08093; MetaNetX MNXR111672

40. 3-hydroxy-5-methylhex-4-enoyl-CoA:NAD+ oxidoreductase, EC 1.1.1.35
   NAD + 3-Hydroxy-5-methylhex-4-enoyl-CoA <-> H+ + NADH + 5-Methyl-3-oxo-4-hexenoyl-CoA  (cytosol)
   Genes: NZ_CP004387_1_2463094_2461097 or NZ_CP004387_1_2848754_2850901
   KEGG R08094; MetaNetX MNXR111673

41. 3-hydroxyacyl-CoA dehydratase (3-hydroxyoctadecanoyl-CoA), EC 4.2.1.17
   (S)-3-Hydroxyoctadecanoyl-CoA <-> H2O + (2E)-Octadecenoyl-CoA  (cytosol)
   Genes: NZ_CP004387_1_2463094_2461097 or NZ_CP004387_1_2848754_2850901

42. 3-hydroxyacyl-CoA dehydrogenase (3-oxooctadecanoyl-CoA), EC 1.1.1.35
   NAD + (S)-3-Hydroxyoctadecanoyl-CoA -> H+ + NADH + 3-Oxostearoyl-CoA  (cytosol)
   Genes: NZ_CP004387_1_2463094_2461097 or NZ_CP004387_1_2848754_2850901

43. Enoyl-CoA hydratase, EC 4.2.1.17
   H2O + H+ + Methacrylyl-CoA <-> 3-Hydroxyisobutyryl-CoA  (cytosol)
   Genes: NZ_CP004387_1_2463094_2461097 or NZ_CP004387_1_2848754_2850901

44. 3-Hydroxy-2-methylpropanoate:NAD+ oxidoreductase, EC 1.1.1.35
   NAD + (2R)-3-hydroxy-2-methylpropanoate <-> H+ + NADH + (2S)-2-methyl-3-oxopropanoate  (cytosol)
   Genes: NZ_CP004387_1_2463094_2461097 or NZ_CP004387_1_2848754_2850901 or NZ_CP004387_1_2837937_2837059

Genes: NZ_CP004387_1_1789479_1790621, NZ_CP004387_1_1790645_1791502, NZ_CP004387_1_2463094_2461097, NZ_CP004387_1_2848754_2850901, NZ_CP004387_1_2837937_2837059